Styrene degradation in an organism or community that the file does not name
Subsystem of 1496.5991.PATRIC.KEGGprot.bhi (csbl/cdifficile_diet_interactions), a genome-scale metabolic model of an organism or community that the file does not name. It holds 3 reactions and 6 genes.
The model file names no subsystems; reactions are grouped by the subsystem or pathway that their identifiers have in BiGG, VMH, KEGG or MetaCyc, so a group may be only a fragment of its pathway.
The model names genes by KEGG entries, such as cdf:CD630_28420. These are probably homologs, not this organism's own genes.

1. NIT2 (NITRILASE 2), EC 3.5.5.1
   NH3 + PACT -> Benzyl cyanide + 2 H2O + H+  (cytosol)
   Genes: cdf:CD630_28420 or lrs:PX52LOC_04805

2. Acrylamidase, EC 3.5.1.4
   Acrylamide + H2O -> Acrylate + NH3  (cytosol)
   Genes: lagg:B0E33_10030 or vei:Veis_0353 or fbt:D770_25305

3. 2-Hydroxy-6-oxoocta-2,4,7-trienoate formylhydrolase, EC 3.7.1.9
   2-Hydroxy-6-oxoocta-2,4,7-trienoate + H2O -> Oxopent-4-enoate + H+ + Acrylate  (cytosol)
   Genes: pnp:IJ22_48610

Genes: cdf:CD630_28420, lrs:PX52LOC_04805, lagg:B0E33_10030, vei:Veis_0353, fbt:D770_25305, pnp:IJ22_48610